1423763.3 (emmamglass/ProbioticsAndWomensHealth): Phenylalanine, tyrosine and tryptophan biosynthesis
Organism: Lactobacillus kalixensis DSM 16043
9 reactions and 14 genes.
The model file names no subsystems; reactions are grouped by the subsystem or pathway that their identifiers have in BiGG, VMH, KEGG or MetaCyc, so a group may be only a fragment of its pathway.
Gene identifiers with a prefix, such as sen:SACE_5354, appear to be sequence matches in KEGG and can belong to other species.

reaction | equation | compartment | EC | gene rule | PMID
rxn38043_c: ANS | L-Glutamine + Chorismate -> Anthranilate + Pyruvate + L-Glutamate + H+ | cytosol | 4.1.3.27 | sen:SACE_5354 | -
rxn38274_c: ANPRT | Anthranilate + PRPP -> N-5-phosphoribosyl-anthranilate + PPi + H+ | cytosol | 2.4.2.18 | daa:AKL17_1428 | -
rxn32242_c: Chorismate Pyruvate-Lyase (Amino-Accepting; Anthranilate-Forming) | NH3 + Chorismate -> H2O + Pyruvate + H+ + Anthranilate | cytosol | 4.1.3.27 | sen:SACE_5354 | -
rxn27110_c: Shikimate 5-Dehydrogenase | Shikimate + NADP <-> 3-Dehydroshikimate + NADPH + H+ | cytosol | 1.1.1.25, 1.1.1.282 | law:LACWKB8_0117 or lhh:LBH_1289 | -
rxn30580_c: 3-DEHYDROQUINATE-DEHYDRATASE-RXN | 5-Dehydroquinate <-> H2O + 3-Dehydroshikimate | cytosol | 4.2.1.10 | lhh:LBH_1287 | -
rxn19253_c: L-Arogenate hydro-lyase (decarboxylating) | Pretyrosine + H+ -> L-Phenylalanine + H2O + CO2 | cytosol | 4.2.1.51, 4.2.1.91 | mye:AB431_16090 or ncb:C0V82_24565 or lmoi:VV02_07970 or prag:EKN56_17810 or yre:HEC60_22485 or ipo:Ilyop_1568 or fva:FV113G1_16900 | -
rxn38710_c: ATP:shikimate 3-phosphotransferase | ATP + Shikimate <-> 3-phosphoshikimate + ADP + H+ | cytosol | 2.7.1.71 | ffa:FFWV33_10725 | -
rxn37694_c: L-arogenate:2-oxoglutarate aminotransferase | Oxaloacetate + Pretyrosine <-> L-Aspartate + Prephenate | cytosol | 2.6.1.57, 2.6.1.78 | mdv:C5Q96_00430 | -
rxn33346_c: Prephenate Dehydratase | Prephenate + H+ -> Phenylpyruvate + H2O + CO2 | cytosol | 4.2.1.51, 4.2.1.91 | mye:AB431_16090 or ncb:C0V82_24565 or lmoi:VV02_07970 or prag:EKN56_17810 or yre:HEC60_22485 or ipo:Ilyop_1568 or fva:FV113G1_16900 | -